Carbon metabolism - Centruroides sculpturatus (bark scorpion)
KEGG pathway cscu01200
Organism: Centruroides sculpturatus (bark scorpion) (Eukaryotes > Animals > other Arthropods > Chelicerates)
Genes are placed on KEGG's reference pathway by orthology. The organism may not use every step.
Class: Pathway map

Carbon metabolism is the most basic aspect of life. This map presents an overall view of central carbon metabolism, where the number of carbons is shown for each compound denoted by a circle, excluding a cofactor (CoA, CoM, THF, or THMPT) that is replaced by an asterisk. The map contains carbon utilization pathways of glycolysis (map00010), pentose phosphate pathway (map00030), and citrate cycle (map00020), and six known carbon fixation pathways (map00710 and map00720) as well as some pathways of methane metabolism (map00680). The six carbon fixation pathways are: (1) reductive pentose phosphate cycle (Calvin cycle) in plants and cyanobacteria that perform oxygenic photosynthesis, (2) reductive citrate cycle in photosynthetic green sulfur bacteria and some chemolithoautotrophs, (3) 3-hydroxypropionate bi-cycle in photosynthetic green nonsulfur bacteria, two variants of 4-hydroxybutyrate pathways in Crenarchaeota called (4) hydroxypropionate-hydroxybutyrate cycle and (5) dicarboxylate-hydroxybutyrate cycle, and (6) reductive acetyl-CoA pathway in methanogenic bacteria.

Pentose phosphate pathway (Pentose phosphate cycle) (module M00004, complete in this genome)
1. beta-D-Glucose 6-phosphate => D-Glucono-1,5-lactone 6-phosphate. beta-D-Glucose 6-phosphate + NADP+ <=> D-Glucono-1,5-lactone 6-phosphate + NADPH + H+ (R02736, EC 1.1.1.363, 1.1.1.49). Catalysed by glucose-6-phosphate 1-dehydrogenase: 111635472, 111641335. Alternatively: beta-D-Glucose 6-phosphate + NAD+ <=> D-Glucono-1,5-lactone 6-phosphate + NADH + H+ (R10907, EC 1.1.1.363). Catalysed by glucose-6-phosphate 1-dehydrogenase: 111635472, 111641335.
2. D-Glucono-1,5-lactone 6-phosphate => 6-Phospho-D-gluconate. D-Glucono-1,5-lactone 6-phosphate + H2O <=> 6-Phospho-D-gluconate (R02035, EC 3.1.1.31). Catalysed by 6-phosphogluconolactonase: 111622971, 111622986.
3. 6-Phospho-D-gluconate => D-Ribulose 5-phosphate. 6-Phospho-D-gluconate + NADP+ <=> D-Ribulose 5-phosphate + CO2 + NADPH + H+ (R01528, EC 1.1.1.44). Catalysed by 6-phosphogluconate dehydrogenase: Pgd (111635625). Alternatively: 6-Phospho-D-gluconate + NAD+ <=> D-Ribulose 5-phosphate + CO2 + NADH + H+ (R10221, EC 1.1.1.343). Catalysed by 6-phosphogluconate dehydrogenase: Pgd.
4. D-Ribulose 5-phosphate <=> D-Xylulose 5-phosphate (R01529, EC 5.1.3.1). Catalysed by ribulose-phosphate 3-epimerase: Rpe (111625697).
5. From the product of step 3: D-Ribulose 5-phosphate <=> D-Ribose 5-phosphate. D-Ribose 5-phosphate <=> D-Ribulose 5-phosphate (R01056, EC 5.3.1.6). Catalysed by ribose 5-phosphate isomerase A: Rpi (111619473).
6. D-Ribose 5-phosphate + D-Xylulose 5-phosphate <=> Sedoheptulose 7-phosphate + D-Glyceraldehyde 3-phosphate. Sedoheptulose 7-phosphate + D-Glyceraldehyde 3-phosphate <=> D-Ribose 5-phosphate + D-Xylulose 5-phosphate (R01641, EC 2.2.1.1). Catalysed by transketolase: 111637765.
7. Sedoheptulose 7-phosphate + D-Glyceraldehyde 3-phosphate <=> D-Erythrose 4-phosphate + D-Fructose 6-phosphate (R08575, EC 2.2.1.2). Catalysed by transaldolase: Taldo (111625884).
8. D-Erythrose 4-phosphate + D-Xylulose 5-phosphate <=> D-Fructose 6-phosphate + D-Glyceraldehyde 3-phosphate. D-Fructose 6-phosphate + D-Glyceraldehyde 3-phosphate <=> D-Erythrose 4-phosphate + D-Xylulose 5-phosphate (R01067, EC 2.2.1.1). Catalysed by transketolase: 111637765.
9. D-Fructose 6-phosphate <=> alpha-D-Glucose 6-phosphate. alpha-D-Glucose 6-phosphate <=> D-Fructose 6-phosphate (R13199, EC 5.3.1.9). Catalysed by glucose-6-phosphate isomerase: Pgi (111640819).
10. alpha-D-Glucose 6-phosphate <=> beta-D-Glucose 6-phosphate (R02739, EC 5.3.1.9). Catalysed by glucose-6-phosphate isomerase: Pgi.

Glycolysis (Embden-Meyerhof pathway), glucose => pyruvate (module M00001, complete in this genome)
1. alpha-D-Glucose => alpha-D-Glucose 6-phosphate. ATP + alpha-D-Glucose <=> ADP + alpha-D-Glucose 6-phosphate (R01786, EC 2.7.1.1). Catalysed by hexokinase: 111612375, 111620353, 111628066. Alternatively: alpha-D-Glucose + ADP <=> alpha-D-Glucose 6-phosphate + AMP (R09085, EC 2.7.1.147). Catalysed by ADP-dependent glucokinase: 111624497.
2. alpha-D-Glucose 6-phosphate <=> D-Fructose 6-phosphate. Reaction R13199 (Pgi), as in step 9 of module M00004.
3. D-Fructose 6-phosphate => D-Fructose 1,6-bisphosphate. ATP + D-Fructose 6-phosphate <=> ADP + D-Fructose 1,6-bisphosphate (R00756, EC 2.7.1.11). Catalysed by 6-phosphofructokinase 1: 111635116, 111637596, 111638619.
4. D-Fructose 1,6-bisphosphate <=> Glycerone phosphate + D-Glyceraldehyde 3-phosphate (R01068, EC 4.1.2.13). Catalysed by fructose-bisphosphate aldolase, class I: 111626409, 111637928, Ald1 (111641205).
5. Glycerone phosphate <=> D-Glyceraldehyde 3-phosphate. D-Glyceraldehyde 3-phosphate <=> Glycerone phosphate (R01015, EC 5.3.1.1). Catalysed by triosephosphate isomerase (TIM): 111627153, Tpi (111632138).
6. D-Glyceraldehyde 3-phosphate <=> 3-Phospho-D-glyceroyl phosphate. D-Glyceraldehyde 3-phosphate + Orthophosphate + NAD+ <=> 3-Phospho-D-glyceroyl phosphate + NADH + H+ (R01061, EC 1.2.1.12). Catalysed by glyceraldehyde 3-phosphate dehydrogenase (phosphorylating): 111625577.
7. 3-Phospho-D-glyceroyl phosphate <=> 3-Phospho-D-glycerate. ATP + 3-Phospho-D-glycerate <=> ADP + 3-Phospho-D-glyceroyl phosphate (R01512, EC 2.7.2.3). Catalysed by phosphoglycerate kinase: Pgk (111627928).
8. 3-Phospho-D-glycerate <=> 2-Phospho-D-glycerate. 2-Phospho-D-glycerate <=> 3-Phospho-D-glycerate (R01518, EC 5.4.2.12). Catalysed by 2,3-bisphosphoglycerate-independent phosphoglycerate mutase: 111632029.
9. 2-Phospho-D-glycerate <=> Phosphoenolpyruvate. 2-Phospho-D-glycerate <=> Phosphoenolpyruvate + H2O (R00658, EC 4.2.1.11). Catalysed by enolase 1/2/3: Eno (111614969).
10. Phosphoenolpyruvate => Pyruvate. ATP + Pyruvate <=> ADP + Phosphoenolpyruvate (R00200, EC 2.7.1.40). Catalysed by pyruvate kinase: 111622115.

Citrate cycle (TCA cycle, Krebs cycle) (module M00009, complete in this genome)
1. Acetyl-CoA + Oxaloacetate <=> Citrate. Citrate + CoA <=> Acetyl-CoA + H2O + Oxaloacetate (R00351, EC 2.3.3.1). Catalysed by citrate synthase: 111616501, 111632714, 111638803.
2. Citrate => Isocitrate. Citrate <=> cis-Aconitate + H2O (R01325, EC 4.2.1.3). Catalysed by aconitate hydratase: 111631814, 111637436. Then: Isocitrate <=> cis-Aconitate + H2O (R01900, EC 4.2.1.3). Catalysed by aconitate hydratase: 111631814, 111637436. Alternatively: Citrate <=> Isocitrate (R01324, EC 4.2.1.3). Catalysed by aconitate hydratase: 111631814, 111637436.
3. Isocitrate => 2-Oxoglutarate. Isocitrate + NADP+ <=> Oxalosuccinate + NADPH + H+ (R01899, EC 1.1.1.42). Catalysed by isocitrate dehydrogenase: 111618519, 111625498. Then: Oxalosuccinate <=> 2-Oxoglutarate + CO2 (R00268, EC 1.1.1.42). Catalysed by isocitrate dehydrogenase: 111618519, 111625498. Alternatively: Isocitrate + NADP+ <=> 2-Oxoglutarate + CO2 + NADPH + H+ (R00267, EC 1.1.1.42). Catalysed by isocitrate dehydrogenase: 111618519, 111625498. Alternatively: Isocitrate + NAD+ <=> 2-Oxoglutarate + CO2 + NADH + H+ (R00709, EC 1.1.1.41). Catalysed by isocitrate dehydrogenase (NAD+): 111632201, 111634884, Idh3a (111641548).
4. 2-Oxoglutarate + Enzyme N6-(lipoyl)lysine => [Dihydrolipoyllysine-residue succinyltransferase] S-succinyldihydrolipoyllysine. 2-Oxoglutarate + Thiamin diphosphate <=> 3-Carboxy-1-hydroxypropyl-ThPP + CO2 (R00621, EC 1.2.4.2). Catalysed by 2-oxoglutarate dehydrogenase E1 component: Nc73EF (111633552). Then: 3-Carboxy-1-hydroxypropyl-ThPP + Enzyme N6-(lipoyl)lysine <=> [Dihydrolipoyllysine-residue succinyltransferase] S-succinyldihydrolipoyllysine + Thiamin diphosphate (R03316, EC 1.2.4.2). Catalysed by 2-oxoglutarate dehydrogenase E1 component: Nc73EF. Alternatively: 2-Oxoglutarate + Enzyme N6-(lipoyl)lysine <=> [Dihydrolipoyllysine-residue succinyltransferase] S-succinyldihydrolipoyllysine + CO2 (R01700, EC 1.2.4.2). Catalysed by 2-oxoglutarate dehydrogenase E1 component: Nc73EF.
5. [Dihydrolipoyllysine-residue succinyltransferase] S-succinyldihydrolipoyllysine => Succinyl-CoA + Enzyme N6-(dihydrolipoyl)lysine. Succinyl-CoA + Enzyme N6-(dihydrolipoyl)lysine <=> CoA + [Dihydrolipoyllysine-residue succinyltransferase] S-succinyldihydrolipoyllysine (R02570, EC 2.3.1.61). Catalysed by 2-oxoglutarate dehydrogenase E2 component (dihydrolipoamide succinyltransferase): 111619531.
6. Enzyme N6-(dihydrolipoyl)lysine => Enzyme N6-(lipoyl)lysine. Enzyme N6-(dihydrolipoyl)lysine + NAD+ <=> Enzyme N6-(lipoyl)lysine + NADH + H+ (R07618, EC 1.8.1.4). Catalysed by dihydrolipoyl dehydrogenase: 111613615, 111614154, 111615735.
7. Succinyl-CoA <=> Succinate. GTP + Succinate + CoA <=> GDP + Orthophosphate + Succinyl-CoA (R00432, EC 6.2.1.4). Catalysed by succinyl-CoA synthetase alpha subunit: Scsalpha1 (111642065); succinyl-CoA synthetase beta subunit: ScsbetaG (111630205), ScsbetaA (111632774). Alternatively: ITP + Succinate + CoA <=> IDP + Orthophosphate + Succinyl-CoA (R00727, EC 6.2.1.4). Catalysed by succinyl-CoA synthetase alpha subunit: Scsalpha1; succinyl-CoA synthetase beta subunit: ScsbetaG, ScsbetaA.
8. Succinate <=> Fumarate. Quinone + Succinate <=> Hydroquinone + Fumarate (R02164, EC 1.3.5.1). Catalysed by succinate dehydrogenase (ubiquinone) flavoprotein subunit: SdhA (111614390); succinate dehydrogenase (ubiquinone) iron-sulfur subunit: 111625605; succinate dehydrogenase (ubiquinone) cytochrome b560 subunit: 111632567; succinate dehydrogenase (ubiquinone) membrane anchor subunit: SdhD (111632873).
9. Fumarate <=> (S)-Malate. (S)-Malate <=> Fumarate + H2O (R01082, EC 4.2.1.2). Catalysed by fumarate hydratase, class II: 111636425.
10. (S)-Malate <=> Oxaloacetate. (S)-Malate + NAD+ <=> Oxaloacetate + NADH + H+ (R00342, EC 1.1.1.37). Catalysed by malate dehydrogenase: Mdh1 (111637826); malate dehydrogenase: Mdh2 (111624020).

Glycine cleavage system (module M00621, complete in this genome)
1. Glycine + Lipoylprotein <=> [Protein]-S8-aminomethyldihydrolipoyllysine + CO2 (R03425, EC 1.4.4.2). Catalysed by glycine cleavage system P protein (glycine dehydrogenase): 111626561.
2. [Protein]-S8-aminomethyldihydrolipoyllysine + Tetrahydrofolate <=> Dihydrolipoylprotein + 5,10-Methylenetetrahydrofolate + Ammonia (R04125, EC 2.1.2.10). Catalysed by glycine cleavage system T protein (aminomethyltransferase): 111621127.
3. Dihydrolipoylprotein => Lipoylprotein. Dihydrolipoylprotein + NAD+ <=> Lipoylprotein + NADH + H+ (R03815, EC 1.8.1.4). Catalysed by dihydrolipoyl dehydrogenase: 111613615, 111614154, 111615735.
4. From the substrate of step 2: Glycine + Tetrahydrofolate => Ammonia + 5,10-Methylenetetrahydrofolate. Glycine + Tetrahydrofolate + NAD+ <=> 5,10-Methylenetetrahydrofolate + Ammonia + CO2 + NADH + H+ (R01221, EC 1.4.1.27). Catalysed by glycine cleavage system P protein (glycine dehydrogenase): 111626561; dihydrolipoyl dehydrogenase: 111613615, 111614154, 111615735; glycine cleavage system T protein (aminomethyltransferase): 111621127; glycine cleavage system H protein: ppl (111630934).

Serine biosynthesis, glycerate-3P => serine (module M00020, complete in this genome)
1. 3-Phospho-D-glycerate => 3-Phosphonooxypyruvate. 3-Phospho-D-glycerate + NAD+ <=> 3-Phosphonooxypyruvate + NADH + H+ (R01513, EC 1.1.1.95). Catalysed by D-3-phosphoglycerate dehydrogenase / 2-oxoglutarate reductase: 111613258.
2. 3-Phosphonooxypyruvate => O-Phospho-L-serine. O-Phospho-L-serine + 2-Oxoglutarate <=> 3-Phosphonooxypyruvate + L-Glutamate (R04173, EC 2.6.1.52). Catalysed by phosphoserine aminotransferase: 111622108.
3. O-Phospho-L-serine => L-Serine. O-Phospho-L-serine + H2O <=> L-Serine + Orthophosphate (R00582, EC 3.1.3.3). Catalysed by phosphoserine phosphatase: 111617537, 111633575, 111637120.

Reductive pentose phosphate cycle (Calvin cycle) (module M00165, partly present)
1. CO2 + D-Ribulose 1,5-bisphosphate => 3-Phospho-D-glycerate. Reaction R00024. No gene is listed for this step.
2. 3-Phospho-D-glycerate <=> 3-Phospho-D-glyceroyl phosphate. Reaction R01512 (Pgk), as in step 7 of module M00001.
3. 3-Phospho-D-glyceroyl phosphate <=> D-Glyceraldehyde 3-phosphate. Reaction R01061 (111625577), as in step 6 of module M00001.
4. D-Glyceraldehyde 3-phosphate <=> Glycerone phosphate. Reaction R01015 (111627153, Tpi), as in step 5 of module M00001.
5. D-Glyceraldehyde 3-phosphate + Glycerone phosphate <=> D-Fructose 1,6-bisphosphate. Reaction R01068 (111626409, 111637928, Ald1), as in step 4 of module M00001.
6. D-Fructose 1,6-bisphosphate => D-Fructose 6-phosphate. D-Fructose 1,6-bisphosphate + H2O <=> D-Fructose 6-phosphate + Orthophosphate (R00762, EC 3.1.3.11). Catalysed by fructose-1,6-bisphosphatase I: fbp (111627502).
7. D-Fructose 6-phosphate + D-Glyceraldehyde 3-phosphate <=> D-Erythrose 4-phosphate + D-Xylulose 5-phosphate. Reaction R01067 (111637765), as in step 8 of module M00004.
8. D-Erythrose 4-phosphate + Glycerone phosphate => Sedoheptulose 1,7-bisphosphate. Sedoheptulose 1,7-bisphosphate <=> Glycerone phosphate + D-Erythrose 4-phosphate (R01829, EC 4.1.2.13). Catalysed by fructose-bisphosphate aldolase, class I: 111626409, 111637928, Ald1.
9. From the product of step 7: D-Erythrose 4-phosphate + D-Fructose 6-phosphate <=> Sedoheptulose 7-phosphate + D-Glyceraldehyde 3-phosphate. Reaction R08575 (Taldo), as in step 7 of module M00004.
10. From the product of step 8: Sedoheptulose 1,7-bisphosphate => Sedoheptulose 7-phosphate. Reaction R01845. No gene is listed for this step.
11. Sedoheptulose 7-phosphate + D-Glyceraldehyde 3-phosphate <=> D-Ribose 5-phosphate + D-Xylulose 5-phosphate. Reaction R01641 (111637765), as in step 6 of module M00004.
12. D-Ribose 5-phosphate <=> D-Ribulose 5-phosphate. Reaction R01056 (Rpi), as in step 5 of module M00004.
13. From the product of step 11: D-Xylulose 5-phosphate <=> D-Ribulose 5-phosphate. Reaction R01529 (Rpe), as in step 4 of module M00004.
14. D-Ribulose 5-phosphate => D-Ribulose 1,5-bisphosphate. Reaction R01523. No gene is listed for this step.

Photorespiration (module M00532, partly present)
1. D-Ribulose 1,5-bisphosphate => 2-Phosphoglycolate + 3-Phospho-D-glycerate. Reaction R03140. No gene is listed for this step.
2. 2-Phosphoglycolate => Glycolate. 2-Phosphoglycolate + H2O <=> Glycolate + Orthophosphate (R01334, EC 3.1.3.18). Catalysed by phosphoglycolate phosphatase: 111621408.
3. Glycolate + Oxygen <=> Glyoxylate + Hydrogen peroxide (R00475, EC 1.1.3.15). Catalysed by (S)-2-hydroxy-acid oxidase: Hao (111630052).
4. Hydrogen peroxide => Oxygen. 2 Hydrogen peroxide <=> Oxygen + 2 H2O (R00009, EC 1.11.1.6). Catalysed by catalase: 111623076.
5. From the product of step 3: Glyoxylate + L-Glutamate => 2-Oxoglutarate + Glycine. Glycine + 2-Oxoglutarate <=> Glyoxylate + L-Glutamate (R00372, EC 2.6.1.44). Catalysed by alanine-glyoxylate transaminase / (R)-3-amino-2-methylpropionate-pyruvate transaminase: 111630245; alanine-glyoxylate transaminase / serine-glyoxylate transaminase / serine-pyruvate transaminase: Agxt (111639928).
  Alternative to step 5: Glyoxylate => Glycine. L-Alanine + Glyoxylate <=> Pyruvate + Glycine (R00369, EC 2.6.1.44). Catalysed by alanine-glyoxylate transaminase / (R)-3-amino-2-methylpropionate-pyruvate transaminase: 111630245; alanine-glyoxylate transaminase / serine-glyoxylate transaminase / serine-pyruvate transaminase: Agxt.
6. Glycine => L-Serine. 5,10-Methylenetetrahydrofolate + Glycine + H2O <=> Tetrahydrofolate + L-Serine (R00945, EC 2.1.2.1). Catalysed by glycine hydroxymethyltransferase: 111620544, 111633038, 111633041.
7. L-Serine + Glyoxylate <=> Hydroxypyruvate + Glycine (R00588, EC 2.6.1.45). Catalysed by alanine-glyoxylate transaminase / serine-glyoxylate transaminase / serine-pyruvate transaminase: Agxt.
8. Hydroxypyruvate => D-Glycerate. Reaction R01388 or R01392. No gene is listed for this step.
9. D-Glycerate => 3-Phospho-D-glycerate. Reaction R01514. No gene is listed for this step.
10. From the product of step 7: Glycine => Ammonia. Reaction R01221 (111626561, 111613615, 111614154, 111615735, 111621127, ppl), as in step 4 of module M00621.

Malonate semialdehyde pathway, propanoyl-CoA => acetyl-CoA (module M00013, partly present)
1. Propanoyl-CoA => Propenoyl-CoA. Electron-transferring flavoprotein + Propanoyl-CoA <=> Reduced electron-transferring flavoprotein + Propenoyl-CoA (R04432, EC 1.3.8.1). Catalysed by butyryl-CoA dehydrogenase: Arc42 (111616279).
2. Propenoyl-CoA => 3-Hydroxypropionyl-CoA. 3-Hydroxypropionyl-CoA <=> Propenoyl-CoA + H2O (R03045, EC 4.2.1.17, 4.2.1.-). Catalysed by enoyl-CoA hydratase: 111620854; multifunctional beta-oxidation protein: 111629167.
3. 3-Hydroxypropionyl-CoA => 3-Hydroxypropanoate. 3-Hydroxypropanoate + CoA <=> 3-Hydroxypropionyl-CoA + H2O (R03158, EC 3.1.2.4). Catalysed by 3-hydroxyisobutyryl-CoA hydrolase: Hibch (111620604).
4. 3-Hydroxypropanoate => 3-Oxopropanoate. Reaction R01608. No gene is listed for this step.
5. 3-Oxopropanoate => Acetyl-CoA. 3-Oxopropanoate + CoA + NAD+ <=> Acetyl-CoA + CO2 + NADH + H+ (R00705, EC 1.2.1.18, 1.2.1.27). Catalysed by malonate-semialdehyde dehydrogenase (acetylating) / methylmalonate-semialdehyde dehydrogenase: 111627466. Alternatively: 3-Oxopropanoate + CoA + NADP+ <=> Acetyl-CoA + CO2 + NADPH + H+ (R00706, EC 1.2.1.18). Catalysed by malonate-semialdehyde dehydrogenase (acetylating) / methylmalonate-semialdehyde dehydrogenase: 111627466.

Propanoyl-CoA metabolism, propanoyl-CoA => succinyl-CoA (module M00741, partly present)
1. Propanoyl-CoA => (S)-Methylmalonyl-CoA. ATP + Propanoyl-CoA + HCO3- <=> ADP + Orthophosphate + (S)-Methylmalonyl-CoA (R01859, EC 6.4.1.3). Catalysed by propionyl-CoA carboxylase alpha subunit: 111623479; propionyl-CoA carboxylase beta subunit: 111626891.
2. (S)-Methylmalonyl-CoA => (R)-Methylmalonyl-CoA. Reaction R02765. No gene is listed for this step.
3. (R)-Methylmalonyl-CoA <=> Succinyl-CoA (R00833, EC 5.4.99.2). Catalysed by methylmalonyl-CoA mutase: 111637479.

Further reactions
  Crotonoyl-CoA <=> (S)-3-Hydroxybutanoyl-CoA. (S)-3-Hydroxybutanoyl-CoA <=> Crotonoyl-CoA + H2O (R03026, EC 4.2.1.17). Catalysed by enoyl-CoA hydratase: 111620854.
  Acetoacetyl-CoA <=> Acetyl-CoA. 2 Acetyl-CoA <=> CoA + Acetoacetyl-CoA (R00238, EC 2.3.1.9). Catalysed by acetyl-CoA C-acetyltransferase: 111612789, 111612790, Acat1 (111632862).
  Pyruvate => Oxaloacetate. ATP + Pyruvate + HCO3- <=> ADP + Orthophosphate + Oxaloacetate (R00344, EC 6.4.1.1). Catalysed by pyruvate carboxylase: PCB (111620112).
  D-Glycerate => 2-Phospho-D-glycerate. D-Glycerate + ATP <=> 2-Phospho-D-glycerate + ADP (R08572, EC 2.7.1.165). Catalysed by glycerate 2-kinase: 111623433.
  Oxaloacetate <=> L-Aspartate. L-Aspartate + 2-Oxoglutarate <=> Oxaloacetate + L-Glutamate (R00355, EC 2.6.1.1). Catalysed by aspartate aminotransferase, cytoplasmic: 111612991, Got1 (111637361), 111641658; aspartate aminotransferase, mitochondrial: Got2 (111638823).
  Pyruvate <=> L-Alanine. L-Alanine + 2-Oxoglutarate <=> Pyruvate + L-Glutamate (R00258, EC 2.6.1.2). Catalysed by alanine transaminase: 111631317, 111635309.
  Glycerone => Glycerone phosphate. ATP + Glycerone <=> ADP + Glycerone phosphate (R01011, EC 2.7.1.29). Catalysed by triose/dihydroxyacetone kinase / FAD-AMP lyase (cyclizing): 111637410.
  (S)-Malate <=> Pyruvate + CO2. (S)-Malate + NADP+ <=> Pyruvate + CO2 + NADPH + H+ (R00216, EC 1.1.1.40). Catalysed by malate dehydrogenase (oxaloacetate-decarboxylating)(NADP+): 111615668, 111628888, 111640263.
  D-Ribose 5-phosphate <=> 5-Phospho-alpha-D-ribose 1-diphosphate. ATP + D-Ribose 5-phosphate <=> AMP + 5-Phospho-alpha-D-ribose 1-diphosphate (R01049, EC 2.7.6.1). Catalysed by ribose-phosphate pyrophosphokinase: 111619313, Prps (111622459).
  2-Oxoglutarate <=> L-Glutamate. L-Glutamate + NADP+ + H2O <=> 2-Oxoglutarate + Ammonia + NADPH + H+ (R00248, EC 1.4.1.3). Catalysed by glutamate dehydrogenase (NAD(P)+): Gdh (111639748).
  Pyruvate => Acetyl-CoA. Pyruvate + CoA + NAD+ <=> Acetyl-CoA + CO2 + NADH + H+ (R00209, EC 1.2.1.104). Catalysed by pyruvate dehydrogenase E1 component subunit alpha: 111623137, 111623139, 111623146; pyruvate dehydrogenase E1 component subunit beta: Pdhb (111612625); dihydrolipoyl dehydrogenase: 111613615, 111614154, 111615735; pyruvate dehydrogenase E2 component (dihydrolipoyllysine-residue acetyltransferase): 111635704.
  Butanoyl-CoA => Crotonoyl-CoA. Butanoyl-CoA + FAD <=> FADH2 + Crotonoyl-CoA (R01175, EC 1.3.8.1). Catalysed by butyryl-CoA dehydrogenase: Arc42.
  2-Oxoglutarate => Succinyl-CoA. 2-Oxoglutarate + CoA + NAD+ <=> Succinyl-CoA + CO2 + NADH + H+ (R08549, EC 1.2.1.105). Catalysed by 2-oxoglutarate dehydrogenase E1 component: Nc73EF; dihydrolipoyl dehydrogenase: 111613615, 111614154, 111615735; 2-oxoglutarate dehydrogenase E2 component (dihydrolipoamide succinyltransferase): 111619531.
  alpha-D-Glucose 6-phosphate <=> beta-D-Fructose 6-phosphate (R02740, EC 5.3.1.9). Catalysed by glucose-6-phosphate isomerase: Pgi.
  L-Serine => Ammonia + Pyruvate. L-Serine <=> Pyruvate + Ammonia (R00220, EC 4.3.1.17, 4.3.1.19). Catalysed by threonine dehydratase: 111630494; L-serine/L-threonine ammonia-lyase: 111629262.
  Formaldehyde => Formate. S-Formylglutathione + H2O <=> Formate + Glutathione (R00527, EC 3.1.2.12). Catalysed by S-formylglutathione hydrolase: 111631699.
  Formaldehyde => Formate. S-(Hydroxymethyl)glutathione + NAD+ <=> S-Formylglutathione + NADH + H+ (R06983, EC 1.1.1.284). Catalysed by S-(hydroxymethyl)glutathione dehydrogenase / alcohol dehydrogenase: Fdh (111623927), 111635535, 111638410, Ufm1 (111639752).

Modules complete in this genome
  Serine biosynthesis, glycerate-3P => serine (M00020)
  Citrate cycle, first carbon oxidation, oxaloacetate => 2-oxoglutarate (M00010)
  Citrate cycle, second carbon oxidation, 2-oxoglutarate => oxaloacetate (M00011)
  Glycolysis, core module involving three-carbon compounds (M00002)
  Pentose phosphate pathway (Pentose phosphate cycle) (M00004)
  PRPP biosynthesis, ribose-5P => PRPP (M00005)
  Pentose phosphate pathway, oxidative phase, glucose-6P => ribulose-5P (M00006)
  Glycolysis (Embden-Meyerhof pathway), glucose => pyruvate (M00001)
  Pentose phosphate pathway, non-oxidative phase, fructose-6P => ribose-5P (M00007)
  Citrate cycle (TCA cycle, Krebs cycle) (M00009)
  Glycine cleavage system (M00621)
  Pyruvate oxidation, pyruvate => acetyl-CoA (M00307)
